A KEGG organism pathway
Organism: Faecalibacterium prausnitzii L2-6 (Prokaryotes > Bacteria > Clostridia > Faecalibacterium)
Genes are placed on KEGG's reference pathway by orthology. The organism may not use every step.

## Reaction sequence 1
1. L-Glutamine => Carbamoyl phosphate. 2 ATP + L-Glutamine + HCO3- + H2O <=> 2 ADP + Orthophosphate + L-Glutamate + Carbamoyl phosphate (R00575, EC 6.3.5.5). Catalysed by carbamoyl-phosphate synthase large subunit: FP2_15440; carbamoyl-phosphate synthase small subunit: FP2_15430.
2. Carbamoyl phosphate => N-Carbamoyl-L-aspartate. Carbamoyl phosphate + L-Aspartate <=> Orthophosphate + N-Carbamoyl-L-aspartate (R01397, EC 2.1.3.2). Catalysed by aspartate carbamoyltransferase catalytic subunit: FP2_05360; aspartate carbamoyltransferase regulatory subunit: FP2_05350.
3. N-Carbamoyl-L-aspartate <=> (S)-Dihydroorotate. (S)-Dihydroorotate + H2O <=> N-Carbamoyl-L-aspartate (R01993, EC 3.5.2.3). Catalysed by dihydroorotase: FP2_15380.
4. (S)-Dihydroorotate <=> Orotate. (S)-Dihydroorotate + NAD+ <=> Orotate + H+ + NADH (R01869, EC 1.3.1.14). Catalysed by dihydroorotate dehydrogenase electron transfer subunit: FP2_15400; dihydroorotate dehydrogenase (NAD+) catalytic subunit: FP2_15410.
5. Orotate + 5-Phospho-alpha-D-ribose 1-diphosphate <=> Orotidine 5'-phosphate. Orotidine 5'-phosphate + Diphosphate <=> Orotate + 5-Phospho-alpha-D-ribose 1-diphosphate (R01870, EC 2.4.2.10). Catalysed by orotate phosphoribosyltransferase: FP2_15420, FP2_32010.
6. Orotidine 5'-phosphate => UMP. Orotidine 5'-phosphate <=> UMP + CO2 (R00965, EC 4.1.1.23). Catalysed by orotidine-5'-phosphate decarboxylase: FP2_15390.

## Reaction sequence 2 (genes listed for only part of it)
1. UMP <=> UDP. ATP + UMP <=> ADP + UDP (R00158, EC 2.7.4.22). Catalysed by uridylate kinase: FP2_05500.
2. UDP <=> UTP. Reaction R00156. No gene is listed for this step.
3. UTP => CTP. ATP + UTP + Ammonia <=> ADP + Orthophosphate + CTP (R00571, EC 6.3.4.2). Catalysed by CTP synthase: FP2_01700. Alternatively: ATP + UTP + L-Glutamine + H2O <=> ADP + Orthophosphate + CTP + L-Glutamate (R00573, EC 6.3.4.2). Catalysed by CTP synthase: FP2_01700.
4. CTP <=> CDP. Reaction R00570. No gene is listed for this step.

## Reaction sequence 3 (genes listed for only part of it)
1. UDP => dUDP. Reaction R02018. No gene is listed for this step.
2. dUDP <=> dUTP. Reaction R02331. No gene is listed for this step.
3. dUTP => dUMP. dUTP + H2O <=> dUMP + Diphosphate (R02100, EC 3.6.1.23). Catalysed by dUTP diphosphatase: FP2_15930.
4. dUMP => dTMP. 5,10-Methylenetetrahydrofolate + dUMP + NADPH + H+ <=> Tetrahydrofolate + dTMP + NADP+ (R06613, EC 2.1.1.148). Catalysed by thymidylate synthase (FAD): FP2_05300.
5. dTMP => dTDP. ATP + dTMP <=> ADP + dTDP (R02094, EC 2.7.4.9). Catalysed by dTMP kinase: FP2_05310.
6. dTDP <=> dTTP. Reaction R02093. No gene is listed for this step.

## Further reactions
Uracil => UMP. UMP + Diphosphate <=> Uracil + 5-Phospho-alpha-D-ribose 1-diphosphate (R00966, EC 2.4.2.9). Catalysed by uracil phosphoribosyltransferase: FP2_25830.
Uridine => UMP. ATP + Uridine <=> ADP + UMP (R00964, EC 2.7.1.48). Catalysed by uridine kinase: FP2_10050, FP2_14540.
Uridine => UMP. UTP + Uridine <=> UDP + UMP (R00967). Catalysed by uridine kinase: FP2_10050, FP2_14540.
Uridine => UMP. GTP + Uridine <=> GDP + UMP (R00968, EC 2.7.1.48). Catalysed by uridine kinase: FP2_10050, FP2_14540.
Uridine => UMP. ITP + Uridine <=> IDP + UMP (R00970). Catalysed by uridine kinase: FP2_10050, FP2_14540.
Uridine <=> Uracil. Uridine + Orthophosphate <=> Uracil + alpha-D-Ribose 1-phosphate (R01876, EC 2.4.2.2). Catalysed by pyrimidine-nucleoside phosphorylase: FP2_09890.
Uridine => UMP. dGTP + Uridine <=> dGDP + UMP (R01880). Catalysed by uridine kinase: FP2_10050, FP2_14540.
Uridine => UMP. dTTP + Uridine <=> dTDP + UMP (R02097). Catalysed by uridine kinase: FP2_10050, FP2_14540.
Uridine => UMP. dCTP + Uridine <=> dCDP + UMP (R02327). Catalysed by uridine kinase: FP2_10050, FP2_14540.
Uridine => UMP. dUTP + Uridine <=> dUDP + UMP (R02332). Catalysed by uridine kinase: FP2_10050, FP2_14540.
dUMP => dUDP. ATP + dUMP <=> ADP + dUDP (R02098, EC 2.7.4.9). Catalysed by dTMP kinase: FP2_05310.
dUMP => Deoxyuridine. dUMP + H2O <=> Deoxyuridine + Orthophosphate (R02102, EC 3.1.3.89). Catalysed by 5'-deoxynucleotidase: FP2_09550.
Deoxyuridine => dUMP. ATP + Deoxyuridine <=> ADP + dUMP (R02099, EC 2.7.1.21). Catalysed by thymidine kinase: FP2_24240.
Deoxyuridine <=> Uracil. Deoxyuridine + Orthophosphate <=> Uracil + 2-Deoxy-D-ribose 1-phosphate (R02484, EC 2.4.2.2). Catalysed by pyrimidine-nucleoside phosphorylase: FP2_09890.
dTMP => Thymidine. dTMP + H2O <=> Thymidine + Orthophosphate (R01569, EC 3.1.3.89). Catalysed by 5'-deoxynucleotidase: FP2_09550.
Thymidine => dTMP. ATP + Thymidine <=> ADP + dTMP (R01567, EC 2.7.1.21). Catalysed by thymidine kinase: FP2_24240.
Thymidine <=> Thymine + 2-Deoxy-D-ribose 1-phosphate. Thymidine + Orthophosphate <=> Thymine + 2-Deoxy-D-ribose 1-phosphate (R01570, EC 2.4.2.2). Catalysed by pyrimidine-nucleoside phosphorylase: FP2_09890.
dTTP => dTMP. dTTP + H2O <=> dTMP + Diphosphate (R11323, EC 3.6.1.9, 3.6.1.-). Catalysed by nucleoside triphosphate diphosphatase: FP2_10070; nucleoside triphosphate pyrophosphatase: FP2_15940.
UTP => UMP. UTP + H2O <=> UMP + Diphosphate (R00662, EC 3.6.1.9, 3.6.1.-). Catalysed by nucleoside triphosphate diphosphatase: FP2_10070; nucleoside triphosphate pyrophosphatase: FP2_15940.
UTP => dUTP. UTP + Formate <=> dUTP + CO2 + H2O (R11635, EC 1.1.98.6). Catalysed by ribonucleoside-triphosphate reductase (formate): FP2_22530.
CTP => CMP. CTP + H2O <=> CMP + Diphosphate (R00515, EC 3.6.1.9, 3.6.1.-). Catalysed by nucleoside triphosphate diphosphatase: FP2_10070; nucleoside triphosphate pyrophosphatase: FP2_15940.
Cytosine <=> Cytidine. Cytidine + Orthophosphate <=> Cytosine + alpha-D-Ribose 1-phosphate (R02296, EC 2.4.2.2). Catalysed by pyrimidine-nucleoside phosphorylase: FP2_09890.
Cytidine => CMP. ATP + Cytidine <=> ADP + CMP (R00513, EC 2.7.1.48). Catalysed by uridine kinase: FP2_10050, FP2_14540.
Cytidine => CMP. UTP + Cytidine <=> UDP + CMP (R00516). Catalysed by uridine kinase: FP2_10050, FP2_14540.
CMP <=> CDP. ATP + CMP <=> ADP + CDP (R00512, EC 2.7.4.25). Catalysed by CMP/dCMP kinase: FP2_30570.
dCMP => dUMP. dCMP + H2O <=> dUMP + Ammonia (R01663, EC 3.5.4.12). Catalysed by dCMP deaminase: FP2_23870.
dCMP => Deoxycytidine. dCMP + H2O <=> Deoxycytidine + Orthophosphate (R01664, EC 3.1.3.89). Catalysed by 5'-deoxynucleotidase: FP2_09550.
dCMP <=> dCDP. ATP + dCMP <=> ADP + dCDP (R01665, EC 2.7.4.25). Catalysed by CMP/dCMP kinase: FP2_30570.
Deoxycytidine => Deoxyuridine. Deoxycytidine + H2O <=> Deoxyuridine + Ammonia (R02485, EC 3.5.4.5). Catalysed by cytidine deaminase: FP2_09840.
Cytidine => CMP. GTP + Cytidine <=> GDP + CMP (R00517, EC 2.7.1.48). Catalysed by uridine kinase: FP2_10050, FP2_14540.
Cytidine => CMP. dATP + Cytidine <=> dADP + CMP (R01548). Catalysed by uridine kinase: FP2_10050, FP2_14540.
Cytidine => Uridine. Cytidine + H2O <=> Uridine + Ammonia (R01878, EC 3.5.4.5). Catalysed by cytidine deaminase: FP2_09840.
Cytidine => CMP. dGTP + Cytidine <=> dGDP + CMP (R02091). Catalysed by uridine kinase: FP2_10050, FP2_14540.
Cytidine => CMP. dCTP + Cytidine <=> dCDP + CMP (R02371). Catalysed by uridine kinase: FP2_10050, FP2_14540.
Cytidine => CMP. dUTP + Cytidine <=> dUDP + CMP (R02372). Catalysed by uridine kinase: FP2_10050, FP2_14540.
CTP => dCTP. CTP + Formate <=> dCTP + CO2 + H2O (R11636, EC 1.1.98.6). Catalysed by ribonucleoside-triphosphate reductase (formate): FP2_22530.
2',3'-Cyclic UMP => 3'-UMP. 2',3'-Cyclic UMP + H2O <=> 3'-UMP (R03538, EC 3.1.4.16). Catalysed by 2',3'-cyclic-nucleotide 2'-phosphodiesterase / 3'-nucleotidase: FP2_20160.
3'-UMP => Uridine. 3'-UMP + H2O <=> Uridine + Orthophosphate (R01877, EC 3.1.3.6). Catalysed by 2',3'-cyclic-nucleotide 2'-phosphodiesterase / 3'-nucleotidase: FP2_20160.
2',3'-Cyclic CMP => 3'-CMP. 2',3'-Cyclic CMP + H2O <=> 3'-CMP (R03929, EC 3.1.4.16). Catalysed by 2',3'-cyclic-nucleotide 2'-phosphodiesterase / 3'-nucleotidase: FP2_20160.
3'-CMP => Cytidine. 3'-CMP + H2O <=> Cytidine + Orthophosphate (R02370, EC 3.1.3.6). Catalysed by 2',3'-cyclic-nucleotide 2'-phosphodiesterase / 3'-nucleotidase: FP2_20160.

## Compounds on the reference map, across all species
UDP; DNA; RNA; CMP; CTP; L-Glutamine; UTP; Urea; beta-Alanine; UMP; Uracil; CDP; 5-Phospho-alpha-D-ribose 1-diphosphate; Carbamoyl phosphate; Thymine; Thymidine; 3-Oxopropanoate; dCMP; Orotate; Uridine; (S)-Dihydroorotate; dTDP; dTMP; dUMP; Cytosine; Malonate; 5,6-Dihydrouracil; N-Carbamoyl-L-aspartate; dCTP; dTTP; dUTP; Cytidine; Deoxyuridine; 2-Deoxy-D-ribose 1-phosphate; dCDP; Barbiturate; Deoxycytidine; 3',5'-Cyclic CMP; 3-Hydroxypropanoate; Orotidine 5'-phosphate; Pseudouridine 5'-phosphate; (R)-3-Amino-2-methylpropanoate; dUDP; 3'-UMP; Carbamate; Pseudouridine; Methylmalonate; 2',3'-Cyclic CMP; 2',3'-Cyclic UMP; 5-Methylcytosine; 3-Ureidopropionate; 5-Hydroxymethyldeoxycytidylate; 5-Methylbarbiturate; 3'-CMP; P1,P4-Bis(5'-uridyl) tetraphosphate; 2'-Deoxy-5-hydroxymethylcytidine-5'-diphosphate; 2'-Deoxy-5-hydroxymethylcytidine-5'-triphosphate; 3-Oxo-3-ureidopropanoate; (Z)-3-Ureidoacrylate peracid; (Z)-3-Peroxyaminoacrylate; Aminoacrylate; Ureidoacrylate; 3-Oxo-3-ureidoisobutyrate; (R)-5,6-Dihydrothymine; (R)-3-Ureidoisobutyrate; 3',5'-Cyclic UMP

The pathway described above: Pyrimidine metabolism - Faecalibacterium prausnitzii L2-6
KEGG pathway fpr00240
Class: Metabolism > Nucleotide metabolism

## Modules complete in this genome
De novo pyrimidine biosynthesis, glutamine (+ PRPP) => UMP (M00051)

## Related pathways
Pentose phosphate pathway; Arginine biosynthesis; Alanine, aspartate and glutamate metabolism; Valine, leucine and isoleucine degradation
